# De Novo Triacylglycerol Biosynthesis TG(14:0/20:1(11Z)/20:4(8Z,11Z,14Z,17Z)) (SMP0064206, PW065216)

Organism: Mus musculus
Category: Metabolic

## Summary
A triglyceride (TG, triacylglycerol, TAG, or triacylglyceride) is an ester derived from glycerol and three fatty acids. Triglycerides are the main constituents of body fat in humans and other animals, as well as vegetable fat. They are also present in the blood to enable the bidirectional transference of adipose fat and blood glucose from the liver, and are a major component of human skin oils (Wikipedia). De novo biosynthesis of triglycerides is also known as the phosphatidic acid pathway, and it is mainly associated with the liver and adipose tissue. All membrane-localized enzymes are coloured dark green in the image. First, dihydroxyacetone phosphate (or glycerone phosphate) from glycolysis is used by the cytosolic enzyme glycerol-3-phosphate dehydrogenase [NAD(+)] to synthesize sn-glycerol 3-phosphate. Second, the mitochondrial outer membrane enzyme glycerol-3-phosphate acyltransferase esterifies an acyl-group to the sn-1 position of sn-glycerol 3-phosphate to form 1-acyl-sn-glycerol 3-phosphate (lysophosphatidic acid or LPA). The next three steps are localized to the endoplasmic reticulum membrane. The enzyme 1-acyl-sn-glycerol-3-phosphate acyltransferase converts LPA into phosphatidic acid (1,2-diacyl-sn-glycerol 3-phosphate) by esterifying an acyl-group to the sn-2 position of the glycerol backbone. Next, magnesium-dependent phosphatidate phosphatase catalyzes the conversion of phosphatidic acid into diacylglycerol. Last, the enzyme diacylglycerol O-acyltransferase synthesizes triacylglycerol from diacylglycerol and a fatty acyl-CoA.

## Reactions and transport
1. NADH + Dihydroxyacetone phosphate + Hydrogen Ion => NAD + Glycerol 3-phosphate; catalysed by Glycerol-3-phosphate dehydrogenase [NAD(+)], cytoplasmic (Gpd1)
2. Tetradecanoyl-CoA + Glycerol 3-phosphate => Coenzyme A + LPA(14:0/0:0); catalysed by Glycerol-3-phosphate acyltransferase 1, mitochondrial (Gpam)
3. Transport: LPA(14:0/0:0) [Mitochondrial Outer Membrane] => LPA(14:0/0:0) [Endoplasmic Reticulum Membrane]
4. Gondoyl-CoA + LPA(14:0/0:0) => Coenzyme A + PA(14:0/20:1(11Z)); catalysed by 1-acyl-sn-glycerol-3-phosphate acyltransferase beta (Agpat2)
5. Water + PA(14:0/20:1(11Z)) => DG(14:0/20:1(11Z)/0:0) + Phosphate; catalysed by Phosphatidate phosphatase LPIN1 (Lpin1)
6. DG(14:0/20:1(11Z)/0:0) + Eicosatetraenoyl-CoA => Coenzyme A + TG(14:0/20:1(11Z)/20:4(8Z,11Z,14Z,17Z)); catalysed by Diacylglycerol O-acyltransferase 1 (Dgat1)

## Linked pathways
Glycolysis via Dihydroxyacetone phosphate

## Proteins
Diacylglycerol O-acyltransferase 1 (Dgat1, Q9Z2A7); Glycerol-3-phosphate acyltransferase 1, mitochondrial (Gpam, Q61586); Phosphatidate phosphatase LPIN1 (Lpin1, Q91ZP3); 1-acyl-sn-glycerol-3-phosphate acyltransferase beta (Agpat2, Q8K3K7); Glycerol-3-phosphate dehydrogenase [NAD(+)], cytoplasmic (Gpd1, P13707)

## Metabolites
Coenzyme A; DG(14:0/20:1(11Z)/0:0); Dihydroxyacetone phosphate; Eicosatetraenoyl-CoA; Glycerol 3-phosphate; Gondoyl-CoA; Hydrogen Ion; LPA(14:0/0:0); NAD; NADH; PA(14:0/20:1(11Z)); Phosphate; TG(14:0/20:1(11Z)/20:4(8Z,11Z,14Z,17Z)); Tetradecanoyl-CoA; Water